Cholesterol metabolism in Escherichia coli KTE113
Subsystem of AGORA2 Escherichia coli KTE113, a genome-scale metabolic model of Escherichia coli KTE113, version 2.01. It holds 5 reactions and 5 genes.

1. Dimethylallyltranstransferase (DMATT), EC 2.5.1.1
   Dimethylallyl diphosphate + Isopentenyl diphosphate => Geranyl diphosphate + Diphosphate  (cytosol)
   Genes: WIE_RS19845 and unknown gene and (WIE_RS05920 or WP_001047347.1) and unknown gene

2. Geranyltranstransferase (GRTT), EC 2.5.1.10
   Geranyl diphosphate + Isopentenyl diphosphate => Farnesyl diphosphate + Diphosphate  (cytosol)
   Genes: (WIE_RS19845 and unknown genes and (WIE_RS05920 or WP_001047347.1)) or WIE_RS19845

3. Farnesyltranstransferase (FRTT), EC 2.5.1.29
   Farnesyl diphosphate + Isopentenyl diphosphate => 2-trans,6-trans,10-trans-geranylgeranyl diphosphate(3-) + Diphosphate  (cytosol)
   Genes: WIE_RS05920 or WP_001047347.1

4. Farnesyltranstransferase (Trans, Trans, Cis-Geranylgeranyl Diphosphate-Generating) (FT), EC 2.5.1.-
   Farnesyl diphosphate + Isopentenyl diphosphate => Diphosphate + trans,trans,cis-Geranylgeranyl diphosphate  (cytosol)
   Genes: WIE_RS21050

5. Squalene epoxidase (nad[c]) (SQLE)
   H+ + NADH + O2 + squalene => (S)-2,3-epoxysqualene + H2O + NAD+  (cytosol)
   Genes: WP_001298417.1